Peptide metabolism in Streptococcus agalactiae STIR CD 22
Subsystem of AGORA2 Streptococcus agalactiae STIR CD 22, a genome-scale metabolic model of Streptococcus agalactiae STIR CD 22, version 2.01. It holds 18 reactions and 2 genes.

- L-alanyl-L-aspartate + Water <-> L-alanine + L-aspartate in the cytosol. Hydrolysis of L-alanyl-L-aspartate (EC 3.4.11.23), encoded by QOR44_RS04050 or SAG0126_RS114100. MetaNetX MNXR63966.
- L-alanyl-L-glutamine + Water <-> L-alanine + L-glutamine in the cytosol. Hydrolysis of L-alanyl-L-glutamine (EC 3.4.11.23), encoded by QOR44_RS04050 or SAG0126_RS114100. MetaNetX MNXR63967.
- L-alanyl-L-glutamate + Water <-> L-alanine + L-glutamate in the cytosol. Hydrolysis of L-alanyl-L-glutamate (EC 3.4.11.23), encoded by QOR44_RS04050 or SAG0126_RS114100. MetaNetX MNXR46338.
- L-alanylglycine + Water <-> L-alanine + Glycine in the cytosol. Hydrolysis of L-alanylglycine (EC 3.4.11.23), encoded by QOR44_RS04050 or SAG0126_RS114100. MetaNetX MNXR63968.
- L-alanyl-L-histidine + Water <-> L-alanine + L-histidine in the cytosol. Hydrolysis of L-alanyl-L-histidine (EC 3.4.11.23), encoded by SAG0126_RS114100 or QOR44_RS04050. MetaNetX MNXR63969.
- L-alanyl-L-leucine + Water <-> L-alanine + L-leucine in the cytosol. Hydrolysis of L-alanyl-L-leucine (EC 3.4.11.23), encoded by SAG0126_RS114100 or QOR44_RS04050. MetaNetX MNXR14387.
- L-alanyl-L-threonine + Water <-> L-alanine + L-threonine in the cytosol. Hydrolysis of L-alanyl-L-threonine (EC 3.4.11.23), encoded by SAG0126_RS114100 or QOR44_RS04050. MetaNetX MNXR80879.
- Water + L-methionyl-L-alanine <-> L-alanine + L-methionine in the cytosol. Hydrolysis of L-methionyl-L-alanine (EC 3.4.11.23), encoded by QOR44_RS04050 or SAG0126_RS114100. MetaNetX MNXR80876.
- Glycyl-L-methionine + Water <-> Glycine + L-methionine in the cytosol. Hydrolysis of Glycyl-L-methionine (EC 3.4.11.23), encoded by SAG0126_RS114100 or QOR44_RS04050. MetaNetX MNXR63965.
- Glycyl-L-asparagine + Water <-> L-asparagine + Glycine in the cytosol. Hydrolysis of Glycyl-L-asparagine (EC 3.4.11.23), encoded by SAG0126_RS114100 or QOR44_RS04050. MetaNetX MNXR63971.
- Glycyl-L-aspartate + Water <-> L-aspartate + Glycine in the cytosol. Hydrolysis of Glycyl-L-aspartate (EC 3.4.11.23), encoded by SAG0126_RS114100 or QOR44_RS04050. MetaNetX MNXR63975.
- Glycyl-L-glutamine + Water <-> L-glutamine + Glycine in the cytosol. Hydrolysis of Glycyl-L-glutamine (EC 3.4.11.23), encoded by SAG0126_RS114100 or QOR44_RS04050. MetaNetX MNXR63972.
- Glycyl-L-glutamate + Water <-> L-glutamate + Glycine in the cytosol. Hydrolysis of Glycyl-L-glutamate (EC 3.4.11.23), encoded by QOR44_RS04050 or SAG0126_RS114100. MetaNetX MNXR63973.
- Glycylleucine + Water <-> Glycine + L-leucine in the cytosol. Hydrolysis of Glycylleucine (EC 3.4.11.2), encoded by SAG0126_RS114100 or QOR44_RS04050. MetaNetX MNXR100349.
- Glycylphenylalanine + Water <-> Glycine + L-phenylalanine in the cytosol. Hydrolysis of Glycylphenylalanine (EC 3.4.11.2), encoded by QOR44_RS04050 or SAG0126_RS114100. MetaNetX MNXR100357.
- Glycylproline + Water <-> Glycine + L-proline in the cytosol. Hydrolysis of Prolylglycine (EC 3.4.13.18), encoded by SAG0126_RS114100 or QOR44_RS04050. MetaNetX MNXR100360.
- Glycyl-L-tyrosine + Water <-> Glycine + L-tyrosine in the cytosol. Hydrolysis of Glycyl-L-tyrosine (EC 3.4.11.23), encoded by QOR44_RS04050 or SAG0126_RS114100. MetaNetX MNXR29607.
- Gly-Cys + Water -> L-cysteine + Glycine in the cytosol. Gly-Cys aminopeptidase, encoded by SAG0126_RS114100 or QOR44_RS04050. MetaNetX MNXR29604.

Genes: QOR44_RS04050, SAG0126_RS114100